Glycerophospholipid metabolism in Homo sapiens
Subsystem of blankName (saracardoso/Metabolic_Models), a genome-scale metabolic model of Homo sapiens. It holds 94 reactions and 109 genes.

1. MAR00448, EC 2.7.1.30
   ATP + glycerol → ADP + H+ + sn-glycerol-3-phosphate  (mitochondria)
   Genes: GK5 or GK2 or GK or GK3
   Evidence: PMID 6316940

2. MAR00579, EC 2.3.1.15
   sn-glycerol-3-phosphate + acyl-CoA pool → CoA + 1-acylglycerol-3P pool  (mitochondria)
   Genes: GPAM or GPAT3 or GPAT4 or GPAT2
   Evidence: PMID 12573444, 17170135, 17389595

3. MAR00580, EC 2.3.1.51
   1-acylglycerol-3P pool + acyl-CoA pool → CoA + phosphatidate-CL pool  (mitochondria)
   Genes: ABHD5 or AGPAT4 or MBOAT2 or AGPAT5 or AGPAT3 or AGPAT2 or MBOAT1 or LCLAT1 or AGPAT1
   Evidence: PMID 16620771

4. MAR00581, EC 2.7.7.41
   CTP + H+ + phosphatidate-CL pool → CDP-diacylglycerol-CL pool + PPi  (mitochondria)
   Genes: CDS2 or CDS1
   Evidence: PMID 1330695, 9115637

5. MAR00582, EC 2.7.8.5
   CDP-diacylglycerol-CL pool + sn-glycerol-3-phosphate → CMP + H+ + PGP-CL pool  (mitochondria)
   Genes: PGS1
   Evidence: PMID 10799718, 12531542, 566612

6. MAR00584, EC 3.1.3.27
   H2O + PGP-CL pool → PG-CL pool + Pi  (mitochondria)
   Evidence: PMID 10799718, 12531542, 566612

7. MAR00586, EC 2.7.8.-
   CDP-diacylglycerol-CL pool + PG-CL pool → CL pool + CMP + H+  (mitochondria)
   Genes: CRLS1
   Evidence: PMID 10799718, 12531542, 1550861, 566612, 7833797

8. MAR00481, EC 1.1.1.8
   DHAP + H+ + NADH → NAD+ + sn-glycerol-3-phosphate  (peroxisome)
   Genes: GPD1L or GPD1
   Evidence: PMID 17045662, 7772607 Closed in the default model.

9. MAR00589, EC 2.3.1.51
   1-acylglycerol-3P pool + acyl-CoA pool → CoA + phosphatidate-LD-PC pool  (cytosol)
   Genes: ABHD5 or AGPAT4 or MBOAT2 or AGPAT5 or AGPAT3 or AGPAT2 or MBOAT1 or LCLAT1 or AGPAT1
   Evidence: PMID 16620771 Closed in the default model.

10. MAR00597, EC 3.1.3.4
   H2O + phosphatidate-LD-PC pool → 1,2-diacylglycerol-LD-PC pool + Pi  (cytosol)
   Genes: PLPP1 or LPIN2 or PLPPR2 or PLPPR4 or PLPPR3 or LPIN3 or LPIN1 or PLPP2 or PLPP5 or PLPP3 or PLPP4
   Evidence: PMID 8403799, 9370313 Closed in the default model.

11. MAR00625, EC 2.7.8.2
   1,2-diacylglycerol-LD-PC pool + CDP-choline → CMP + H+ + PC-LD pool  (cytosol)
   Genes: CHPT1 or CEPT1
   Evidence: PMID 3029085, 6295501

12. MAR00623, EC 2.7.8.29
   PC-LD pool + serine → choline + PS-LD pool  (cytosol)
   Genes: PTDSS1
   Evidence: PMID 10718344, 10600531

13. MAR00636, EC 2.7.1.32
   ATP + choline → ADP + H+ + phosphocholine  (cytosol)
   Genes: CHKB or CHKA
   Evidence: PMID 11964179, 1618328, 199433, 9370318

14. MAR00638, EC 2.7.7.15
   CTP + H+ + phosphocholine → CDP-choline + PPi  (cytosol)
   Genes: PCYT1B or PCYT1A
   Evidence: PMID 10480912, 2557076, 8385107, 9593753

15. MAR00468, EC 2.7.8.2
   1,2-diacylglycerol-bile-PC pool + CDP-choline → bile-PC pool + CMP + H+  (cytosol)
   Genes: CHPT1 or CEPT1
   Evidence: PMID 3029085, 6295501

16. MAR08424, EC 3.1.3.75
   H2O + phosphocholine → choline + Pi  (cytosol)
   Genes: PHOSPHO1 Closed in the default model.

17. MAR00640, EC 2.3.1.6
   acetyl-CoA + choline → acetylcholine + CoA  (cytosol)
   Genes: CHAT Closed in the default model.

18. MAR00641, EC 3.1.1.7, 3.1.1.8
   acetylcholine + H2O → acetate + choline + H+  (cytosol)
   Genes: ACHE or BCHE Closed in the default model.

19. MAR00627, EC 4.1.1.65
   H+ + PS-LD pool → CO2 + PE-LD pool  (cytosol)
   Genes: PISD

20. MAR00622, EC 2.7.8.29
   PE-LD pool + serine → ethanolamine + PS-LD pool  (cytosol)
   Genes: PTDSS2
   Evidence: PMID 15052332 Closed in the default model.

21. MAR00647, EC 4.3.1.7
   ethanolamine → acetaldehyde + H+ + NH3  (cytosol) Closed in the default model.

22. MAR00648, EC 2.7.1.82
   ATP + ethanolamine → ADP + ethanolamine-phosphate + H+  (cytosol)
   Genes: CHKB or CHKA or ETNK1 or ETNK2
   Evidence: PMID 216713, 9370318

23. MAR00649, EC 3.1.3.75
   ethanolamine-phosphate + H2O → ethanolamine + Pi  (cytosol)
   Genes: PHOSPHO1
   Evidence: PMID 14983068 Closed in the default model.

24. MAR00651, EC 2.7.7.14
   CTP + ethanolamine-phosphate + H+ → CDP-ethanolamine + PPi  (cytosol)
   Genes: PCYT2
   Evidence: PMID 8385107

25. MAR00614, EC 2.7.8.1
   1,2-diacylglycerol-LD-PE pool + CDP-ethanolamine → CMP + H+ + PE-LD pool  (cytosol)
   Genes: CEPT1 or SELENOI
   Evidence: PMID 17132865

26. MAR00642, EC 3.1.4.4
   H2O + PE-LD pool → ethanolamine + H+ + phosphatidate-LD-PE pool  (cytosol)
   Genes: PLD1 or PLD3 or PLD2 or PLD4
   Evidence: PMID 1869526 Closed in the default model.

27. MAR00598, EC 3.1.3.4
   H2O + phosphatidate-LD-PE pool → 1,2-diacylglycerol-LD-PE pool + Pi  (cytosol)
   Genes: PLPP1 or LPIN2 or PLPPR2 or PLPPR4 or PLPPR3 or LPIN3 or LPIN1 or PLPP2 or PLPP5 or PLPP3 or PLPP4
   Evidence: PMID 8403799, 9370313

28. MAR00643, EC 3.1.1.4
   H2O + PE-LD pool → 1-acyl-PE pool + H+ + fatty acid pool  (cytosol)
   Genes: PLA2G10 or PLA2G3 or PLA2G4C or PLA2G4A or PLA2G2D or PLA2G12A or PLA2G5 or PLA2G12B or PLA2G2F or PLA2G4D or PLB1 or PLA2G4F or JMJD7-PLA2G4B or PLA2G1B or PLAAT3 or PLA2G6 or PLA2G2C or PLA2G4E or PLA2G2A or PLA2G2E or PLA2G4B

29. MAR00644, EC 2.3.1.23
   1-acyl-PE pool + acyl-CoA pool → CoA + PE-LD pool  (cytosol)
   Genes: LPCAT2 or LPCAT3 or LPCAT1 or LPCAT4 Closed in the default model.

30. MAR00653, EC 2.1.1.17
   PE-LD pool + SAM → H+ + PE-NME-LD pool + SAH  (cytosol)
   Genes: PEMT

31. MAR00654, EC 2.1.1.17
   PE-NME-LD pool + SAM → H+ + PPE-NME2-LD pool + SAH  (cytosol)
   Genes: PEMT
   Evidence: PMID 12431977

32. MAR00657, EC 2.1.1.17
   PPE-NME2-LD pool + SAM → H+ + PC-LD pool + SAH  (cytosol)
   Genes: PEMT
   Evidence: PMID 12431977

33. MAR00629, EC 3.1.4.4
   H2O + PC-LD pool → choline + H+ + phosphatidate-LD-PC pool  (cytosol)
   Genes: PLD1 or PLD3 or PLD2 or PLD4 or PLD6
   Evidence: PMID 10425394, 10818442, 1869526 Closed in the default model.

34. MAR00630, EC 3.1.1.4
   H2O + PC-LD pool → 2-lysolecithin pool + H+ + fatty acid pool  (cytosol)
   Genes: PLA2G10 or PLA2G3 or PLA2G4C or PLA2G4A or PLA2G2D or PLA2G12A or PLA2G5 or PLA2G12B or PLA2G2F or PLA2G4D or PLB1 or PLA2G4F or JMJD7-PLA2G4B or PLA2G1B or PLAAT3 or PLA2G6 or PLA2G2C or PLA2G4E or PLA2G2A or PLA2G2E or PLA2G4B
   Evidence: PMID 11275266, 14744027, 7356635 Closed in the default model.

35. MAR00632, EC 2.3.1.23
   2-lysolecithin pool + acyl-CoA pool → CoA + PC-LD pool  (cytosol)
   Genes: LPCAT2 or LPCAT3 or LPCAT1 or LPCAT4

36. MAR00634, EC 2.3.1.43
   cholesterol + PC-LD pool → 2-lysolecithin pool + cholesterol-ester pool  (cytosol)
   Genes: LCAT
   Evidence: PMID 4335615, 4340992, 9829992 Closed in the default model.

37. MAR00633, EC 3.1.1.5
   2-lysolecithin pool + H2O → H+ + sn-glycerol-3-PC + fatty acid pool  (cytosol)
   Genes: LYPLA2 or PNPLA6 or PLA2G15 or LGALS13 or CLC or PLA2G4A or LYPLA1 or PNPLA7 or PNPLA8 or PLB1 or ASPG or CLCF1 Closed in the default model.

38. MAR00635, EC 3.1.4.2
   H2O + sn-glycerol-3-PC → choline + H+ + sn-glycerol-3-phosphate  (cytosol)
   Genes: GPCPD1

39. MAR00483, EC 1.1.5.3
   sn-glycerol-3-phosphate [cytosol] + ubiquinone [mitochondria] → DHAP [cytosol] + ubiquinol [mitochondria]
   Genes: GPD2
   Evidence: PMID 11955283, 2115809, 2923620, 3338458, 340460, 8401296, 8549872, 8579375, 9171333, 9244403, 9559543

40. MAR00478, EC 1.1.1.94
   DHAP + H+ + NADPH → NADP+ + sn-glycerol-3-phosphate  (cytosol)
   Genes: GPD1
   Evidence: PMID 16460752 Closed in the default model.

41. MAR00482, EC 1.1.5.3
   FAD + sn-glycerol-3-phosphate → DHAP + FADH2  (cytosol)
   Genes: GPD2

42. MAR00479, EC 1.1.1.8
   DHAP + H+ + NADH → NAD+ + sn-glycerol-3-phosphate  (cytosol)
   Genes: GPD1L or GPD1
   Evidence: PMID 17045662, 7772607 Closed in the default model.

43. Phosphatidyl-CMP: Glycerophosphate Phosphatidyltransferase, EC 2.7.8.11
   sn-glycerol-3-phosphate + CDP-diacylglycerol-CL pool → CMP + H+ + PGP-CL pool  (cytosol)
   Genes: PGS1
   Evidence: PMID 10799718

44. Phosphatidylglycerol Phosphate Phosphatase (Homo Sapiens), EC 3.1.3.27
   H2O + PGP-CL pool → Pi + PG-CL pool  (cytosol)
   Genes: PTPMT1
   Evidence: PMID 10799718

45. Cardiolipin Synthase (Homo Sapiens), EC 2.3.1.21
   PG-CL pool + CDP-diacylglycerol-CL pool → CL pool + CMP + H+  (cytosol)
   Genes: CRLS1
   Evidence: PMID 10799718

46. MAR09805, EC 3.1.4.38
   H2O + sn-glycerol-3-PC → glycerol + H+ + phosphocholine  (cytosol)
   Genes: ENPP6 Closed in the default model.

47. MAR00450, EC 2.7.1.30
   ATP + glycerol → ADP + H+ + sn-glycerol-3-phosphate  (cytosol)
   Genes: GK5 or GK2 or GK or GK3
   Evidence: PMID 15845384, 6316940

48. Glycerophosphocholine Phosphodiesterase, EC 3.1.4.2
   H2O + sn-glycerol-3-PC → choline + H+ + Glycerol 2-Phosphate  (cytosol)
   Genes: GPCPD1
   Evidence: PMID 182119, 3829393

49. MAR07597
   alkyl-glycerone-3-phosphate + 2 H+ + NADPH + fatty acid pool → 2-acyl-1-alkyl-sn-glycero-3-phosphate + H2O + NADP+  (cytosol)

50. MAR00645, EC 3.1.1.5
   1-acyl-PE pool + H2O → H+ + sn-glycerol-3-PE + fatty acid pool  (cytosol)
   Genes: LYPLA2 or PNPLA6 or PLA2G15 or LGALS13 or CLC or PLA2G4A or LYPLA1 or PNPLA7 or PNPLA8 or PLB1 or ASPG or CLCF1

51. MAR00646, EC 3.1.4.2
   H2O + sn-glycerol-3-PE → ethanolamine + H+ + sn-glycerol-3-phosphate  (cytosol)
   Genes: GPCPD1

52. MAR00615, EC 2.7.8.1
   1,2-diacylglycerol-LD-PS pool + CDP-ethanolamine → CMP + H+ + PE-PS-LD pool  (cytosol)
   Genes: CEPT1 or SELENOI
   Evidence: PMID 17132865

53. MAR00616, EC 4.1.1.65
   CO2 + PE-PS-LD pool → H+ + PS-LD pool  (cytosol)
   Genes: PISD
   Evidence: PMID 15052332, 6859873, 9211308

54. MAR00660, EC 3.1.4.4
   H2O + PS-LD pool → H+ + phosphatidate-LD-PS pool + serine  (cytosol)
   Genes: PLD1 or PLD3 or PLD2 or PLD4
   Evidence: PMID 11182251 Closed in the default model.

55. MAR00599, EC 3.1.3.4
   H2O + phosphatidate-LD-PS pool → 1,2-diacylglycerol-LD-PS pool + Pi  (cytosol)
   Genes: PLPP1 or LPIN2 or PLPPR2 or PLPPR4 or PLPPR3 or LPIN3 or LPIN1 or PLPP2 or PLPP5 or PLPP3 or PLPP4
   Evidence: PMID 8403799, 9370313

56. MAR04627, EC 2.1.1.103
   ethanolamine-phosphate + SAM → H+ + N-methylethanolamine-phosphate + SAH  (cytosol)
   Genes: CYP27A1
   Evidence: PMID 2403362 Closed in the default model.

57. MAR04838, EC 2.1.1.103
   N-methylethanolamine-phosphate + SAM → 2 H+ + phosphodimethylethanolamine + SAH  (cytosol)
   Genes: CYP27A1
   Evidence: PMID 2403362 Closed in the default model.

58. MAR04839, EC 2.1.1.103
   phosphodimethylethanolamine + SAM → phosphocholine + SAH  (cytosol)
   Genes: CYP27A1
   Evidence: PMID 2403362 Closed in the default model.

59. MAR00590, EC 2.3.1.51
   1-acylglycerol-3P pool + acyl-CoA pool → CoA + phosphatidate-LD-PE pool  (cytosol)
   Genes: ABHD5 or AGPAT4 or MBOAT2 or AGPAT5 or AGPAT3 or AGPAT2 or MBOAT1 or LCLAT1 or AGPAT1
   Evidence: PMID 16620771 Closed in the default model.

60. MAR00591, EC 2.3.1.51
   1-acylglycerol-3P pool + acyl-CoA pool → CoA + phosphatidate-LD-PS pool  (cytosol)
   Genes: ABHD5 or AGPAT4 or MBOAT2 or AGPAT5 or AGPAT3 or AGPAT2 or MBOAT1 or LCLAT1 or AGPAT1
   Evidence: PMID 16620771

61. MAR00592, EC 2.3.1.51
   1-acylglycerol-3P pool + acyl-CoA pool → CoA + phosphatidate-LD-PI pool  (cytosol)
   Genes: ABHD5 or AGPAT4 or MBOAT2 or AGPAT5 or AGPAT3 or AGPAT2 or MBOAT1 or LCLAT1 or AGPAT1
   Evidence: PMID 16620771 Closed in the default model.

62. MAR00600, EC 3.1.3.4
   H2O + phosphatidate-LD-PI pool → 1,2-diacylglycerol-LD-PI pool + Pi  (cytosol)
   Genes: PLPP1 or LPIN2 or PLPPR2 or PLPPR4 or PLPPR3 or LPIN3 or LPIN1 or PLPP2 or PLPP5 or PLPP3 or PLPP4
   Evidence: PMID 8403799, 9370313 Closed in the default model.

63. MAR00607, EC 2.7.7.41
   CDP-diacylglycerol-LD-PI pool + PPi ⇌ CTP + H+ + phosphatidate-LD-PI pool  (cytosol)
   Genes: CDS2 or CDS1
   Evidence: PMID 1330695, 9370329

64. Phosphatidate Cytidylyltransferase, EC 2.7.7.41
   CTP + H+ + phosphatidate-LD-PI pool → CDP-diacylglycerol-LD-PI pool + PPi  (cytosol)
   Genes: CDS2 or CDS1 Closed in the default model.

65. MAR00610, EC 2.7.8.11
   CDP-diacylglycerol-LD-PI pool + inositol → CMP + H+ + PI pool  (cytosol)
   Genes: CDIPT
   Evidence: PMID 9370331

66. MAR00593, EC 2.3.1.51
   1-acylglycerol-3P pool + acyl-CoA pool → CoA + phosphatidate-LD-SM pool  (cytosol)
   Genes: ABHD5 or AGPAT4 or MBOAT2 or AGPAT5 or AGPAT3 or AGPAT2 or MBOAT1 or LCLAT1 or AGPAT1
   Evidence: PMID 16620771

67. MAR00601, EC 3.1.3.4
   H2O + phosphatidate-LD-SM pool → 1,2-diacylglycerol-LD-SM pool + Pi  (cytosol)
   Genes: PLPP1 or LPIN2 or PLPPR2 or PLPPR4 or PLPPR3 or LPIN3 or LPIN1 or PLPP2 or PLPP5 or PLPP3 or PLPP4
   Evidence: PMID 8403799, 9370313

68. MAR00594, EC 2.3.1.51
   1-acylglycerol-3P-bile-PC pool + acyl-CoA-bile-PC pool → CoA + phosphatidate-bile-PC pool  (cytosol)
   Genes: ABHD5 or AGPAT4 or MBOAT2 or AGPAT5 or AGPAT3 or AGPAT2 or MBOAT1 or LCLAT1 or AGPAT1
   Evidence: PMID 16620771

69. MAR00602, EC 3.1.3.4
   H2O + phosphatidate-bile-PC pool → 1,2-diacylglycerol-bile-PC pool + Pi  (cytosol)
   Genes: PLPP1 or LPIN2 or PLPPR2 or PLPPR4 or PLPPR3 or LPIN3 or LPIN1 or PLPP2 or PLPP5 or PLPP3 or PLPP4
   Evidence: PMID 15258914, 17463059

70. MAR00613, EC 2.7.8.11
   CDP-diacylglycerol-LD-PI pool + inositol → CMP + H+ + PI pool  (endoplasmic reticulum)
   Genes: CDIPT
   Evidence: PMID 9370331

71. MAR07591, EC 1.1.1.2
   NADP+ + 1-acylglycerol-3P pool ⇌ acylglycerone-phosphate + H+ + NADPH  (cytosol)
   Genes: AKR1A1
   Evidence: PMID 7669785

72. MAR07594, EC 2.5.1.26
   acylglycerone-phosphate + Hydroxy Alkyl Chain → alkyl-glycerone-3-phosphate + H+ + fatty acid pool  (peroxisome)
   Genes: AGPS

73. MAR07612, EC 3.1.1.47
   2-acetyl-1-alkyl-sn-glycero-3-phosphocholine + H2O → 1-organyl-2-lyso-sn-glycero-3-phosphocholine + acetate + H+  (extracellular)
   Genes: PLA2G7 Closed in the default model.

74. MAR07755, EC 2.7.1.29
   ATP + glycerone → ADP + DHAP + H+  (extracellular)
   Genes: TKFC Closed in the default model.

75. MAR08362, EC 2.3.1.6
   acetylcholine + CoA → acetyl-CoA + choline  (nucleus)
   Genes: CHAT Closed in the default model.

76. MAR08421, EC 3.1.1.7, 3.1.1.8
   acetylcholine + H2O → acetate + choline + H+  (extracellular)
   Genes: ACHE or BCHE Closed in the default model.

77. MAR08519, EC 3.1.1.47
   2-acetyl-1-alkyl-sn-glycero-3-phosphocholine + H2O → 1-alkyl-2-lysoglycerol-3-phosphocholine + acetate + H+  (extracellular)
   Genes: PLA2G7 Closed in the default model.

78. MAR08522
   1-radyl-2-acyl-sn-glycero-3-phosphocholine + H2O → 1-alkyl-2-lysoglycerol-3-phosphocholine + H+ + fatty acid pool  (cytosol) Closed in the default model.

79. MAR08521
   1-alkyl-2-lysoglycerol-3-phosphocholine + acetyl-CoA → 2-acetyl-1-alkyl-sn-glycero-3-phosphocholine + CoA  (cytosol)
   Genes: LPCAT2 or LPCAT1 or LPCAT4 Closed in the default model.

80. MAR07611, EC 3.1.1.47
   2-acetyl-1-alkyl-sn-glycero-3-phosphocholine + H2O → 1-organyl-2-lyso-sn-glycero-3-phosphocholine + acetate + H+  (cytosol)
   Genes: PAFAH1B1 or PAFAH1B3 or PAFAH2 or ASPG or PAFAH1B2 Closed in the default model.

81. MAR07613, EC 2.3.1.67
   1-organyl-2-lyso-sn-glycero-3-phosphocholine + acetyl-CoA → 2-acetyl-1-alkyl-sn-glycero-3-phosphocholine + CoA  (cytosol)
   Genes: LPCAT2 or LPCAT1 Closed in the default model.

82. MAR08518, EC 3.1.1.47
   2-acetyl-1-alkyl-sn-glycero-3-phosphocholine + H2O → 1-alkyl-2-lysoglycerol-3-phosphocholine + acetate + H+  (cytosol)
   Genes: PAFAH1B1 or PAFAH1B3 or PAFAH2 or ASPG or PAFAH1B2 Closed in the default model.

83. RE3378C, EC 1.14.14.1
   1-alkyl-2-lysoglycerol-3-phosphocholine + H2O → choline + H+ + 1-Alkyl-Sn-Glycerol 3-Phosphate  (cytosol) Closed in the default model.

84. RE3039C
   acetyl-CoA + 1-Alkyl-Sn-Glycerol 3-Phosphate ⇌ CoA + 1-Alkyl-2-Acetyl-Sn-Glycerol 3-Phosphate  (cytosol)

85. Alkylacetylglycerophosphatase, EC 3.1.3.59
   H2O + 1-Alkyl-2-Acetyl-Sn-Glycerol 3-Phosphate ⇌ 1-alkyl-2-acetyl-sn-glycerol + Pi  (cytosol)
   Evidence: PMID 8786821

86. MAR08523, EC 3.1.4.4
   H2O + PC-LD pool → choline + H+ + phosphatidate-LD-PC pool  (Golgi apparatus)
   Genes: PLD1 or PLD3 or PLD2 or PLD4 Closed in the default model.

87. Phosphatidate Cytidylyltransferase, EC 2.7.7.41
   CTP + H+ + phosphatidate-LD-PI pool → PPi + CDP-diacylglycerol-LD-PI pool  (mitochondria)
   Genes: CDS2 or CDS1 Closed in the default model.

88. Diacylglycerol Phosphate Kinase (Homo Sapiens), EC 2.7.1.107
   1,2-diacylglycerol-LD-TAG pool + ATP → ADP + H+ + phosphatidate-LD-TAG pool  (nucleus)
   Genes: DGKZ or DGKI Closed in the default model.

89. Phosphatidylethanolamine N-Methyltransferase, EC 2.1.1.17
   PE-LD pool + 3 SAM → 3 H+ + PC-LD pool + 3 SAH  (endoplasmic reticulum)
   Genes: PEMT
   Evidence: PMID 9989271

90. MAR08525, EC 3.1.4.4
   H2O + PC-LD pool → choline + H+ + phosphatidate-LD-PC pool  (endoplasmic reticulum)
   Genes: PLD1 or PLD3 or PLD2 or PLD4 Closed in the default model.

91. Phosphatidylserine Decarboxylase, EC 4.1.1.65
   H+ + PS-LD pool → CO2 + PE-LD pool  (mitochondria)
   Genes: PISD
   Evidence: PMID 15052331, 9370338

92. Phosphatidylethanolamine N-Methyltransferase, EC 2.1.1.17
   PE-LD pool + 3 SAM → 3 H+ + 3 SAH + PC-LD pool  (mitochondria)
   Genes: PEMT
   Evidence: PMID 9989271

93. Choline Phosphatase, EC 3.1.4.4
   H2O + PC-LD pool → choline + H+ + phosphatidate-LD-PC pool  (mitochondria)
   Genes: PLD1
   Evidence: PMID 11481335, 8530346 Closed in the default model.

94. Alcohol Dehydrogenase (NADP+), EC 1.1.1.2
   alkyl-glycerone-3-phosphate + H+ + NADPH → NADP+ + 1-Alkyl-Sn-Glycerol 3-Phosphate  (cytosol)
   Genes: AKR1A1
   Evidence: PMID 3615425

Genes: GK5, GK2, GK, GK3, CHPT1, CEPT1, GPD1, GPD1L, GPD2, GPAM, GPAT3, GPAT4, GPAT2, ABHD5, AGPAT4, MBOAT2, AGPAT5, AGPAT3, AGPAT2, MBOAT1, LCLAT1, AGPAT1, CDS2, CDS1, PGS1, CRLS1, PLPP1, LPIN2, PLPPR2, PLPPR4, PLPPR3, LPIN3, LPIN1, PLPP2, PLPP5, PLPP3, PLPP4, CDIPT, SELENOI, PISD, PTDSS2, PTDSS1, PLD1, PLD3, PLD2, PLD4, PLD6, PLA2G10, PLA2G3, PLA2G4C, PLA2G4A, PLA2G2D, PLA2G12A, PLA2G5, PLA2G12B, PLA2G2F, PLA2G4D, PLB1, PLA2G4F, JMJD7-PLA2G4B, PLA2G1B, PLAAT3, PLA2G6, PLA2G2C, PLA2G4E, PLA2G2A, PLA2G2E, PLA2G4B, LPCAT2, LPCAT3, LPCAT1, LPCAT4, LYPLA2, PNPLA6, PLA2G15, LGALS13, CLC, LYPLA1, PNPLA7, PNPLA8, ASPG, CLCF1, LCAT, GPCPD1, CHKB, CHKA, PCYT1B, PCYT1A, CHAT, ACHE, BCHE, ETNK1, ETNK2, PHOSPHO1, PCYT2, PEMT, CYP27A1, AKR1A1, AGPS, PAFAH1B1, PAFAH1B3, PAFAH2, PAFAH1B2, PLA2G7, TKFC, ENPP6, DGKZ, DGKI, PTPMT1